Alanine, aspartate and glutamate metabolism - Acidovorax carolinensis P3
KEGG pathway acis00250
Organism: Acidovorax carolinensis P3 (Prokaryotes > Bacteria > Betaproteobacteria > Acidovorax)
The steps and any description are KEGG's general ones. This genome's genes are matched to them by orthology.
Class: Metabolism > Amino acid metabolism

[Reactions]
- Succinate semialdehyde => Succinate. Succinate semialdehyde + NAD+ + H2O <=> Succinate + NADH + H+ (R00713, EC 1.2.1.16). Catalysed by succinate-semialdehyde dehydrogenase / glutarate-semialdehyde dehydrogenase: gabD (CBP35_08465), CBP35_18045.
- Succinate semialdehyde => Succinate. Succinate semialdehyde + NADP+ + H2O <=> Succinate + NADPH + H+ (R00714, EC 1.2.1.16, 1.2.1.79). Catalysed by succinate-semialdehyde dehydrogenase / glutarate-semialdehyde dehydrogenase: gabD, CBP35_18045.
- L-Glutamate <=> Ammonia + 2-Oxoglutarate. L-Glutamate + NAD+ + H2O <=> 2-Oxoglutarate + Ammonia + NADH + H+ (R00243, EC 1.4.1.3). Catalysed by glutamate dehydrogenase (NAD(P)+): CBP35_18180.
- L-Glutamate <=> Ammonia + 2-Oxoglutarate. L-Glutamate + NADP+ + H2O <=> 2-Oxoglutarate + Ammonia + NADPH + H+ (R00248, EC 1.4.1.13, 1.4.1.3, 1.4.1.4). Catalysed by glutamate dehydrogenase (NAD(P)+): CBP35_18180; glutamate dehydrogenase (NADP+): CBP35_05145; glutamate synthase (NADPH) large chain: CBP35_03175; glutamate synthase (NADPH) small chain: gltD (CBP35_03180).
- L-Glutamine + 2-Oxoglutarate => L-Glutamate. 2 L-Glutamate + NADP+ <=> L-Glutamine + 2-Oxoglutarate + NADPH + H+ (R00114, EC 1.4.1.13). Catalysed by glutamate synthase (NADPH) large chain: CBP35_03175; glutamate synthase (NADPH) small chain: gltD.
- L-Glutamate => L-Glutamine. ATP + L-Glutamate + Ammonia <=> ADP + Orthophosphate + L-Glutamine (R00253, EC 6.3.1.2). Catalysed by glutamine synthetase: CBP35_05745.
- L-Glutamine => Ammonia + L-Glutamate. L-Glutamine + H2O <=> L-Glutamate + Ammonia (R00256, EC 6.3.5.5). Catalysed by carbamoyl-phosphate synthase large subunit: carB (CBP35_05985); carbamoyl-phosphate synthase small subunit: CBP35_05980.
- L-Glutamine => Carbamoyl phosphate. 2 ATP + L-Glutamine + HCO3- + H2O <=> 2 ADP + Orthophosphate + L-Glutamate + Carbamoyl phosphate (R00575, EC 6.3.5.5). Catalysed by carbamoyl-phosphate synthase large subunit: carB; carbamoyl-phosphate synthase small subunit: CBP35_05980.
- L-Glutamine => D-Glucosamine 6-phosphate. L-Glutamine + D-Fructose 6-phosphate <=> L-Glutamate + D-Glucosamine 6-phosphate (R00768, EC 2.6.1.16). Catalysed by glutamine---fructose-6-phosphate transaminase (isomerizing): CBP35_03015.
- L-Glutamine => 5-Phosphoribosylamine. 5-Phosphoribosylamine + Diphosphate + L-Glutamate <=> L-Glutamine + 5-Phospho-alpha-D-ribose 1-diphosphate + H2O (R01072, EC 2.4.2.14). Catalysed by amidophosphoribosyltransferase: CBP35_06675.
- (S)-1-Pyrroline-5-carboxylate <=> L-Glutamate. (S)-1-Pyrroline-5-carboxylate + NAD+ + 2 H2O <=> L-Glutamate + NADH + H+ (R00707, EC 1.2.1.88). Catalysed by RHH-type transcriptional regulator, proline utilization regulon repressor / proline dehydrogenase / delta 1-pyrroline-5-carboxylate dehydrogenase: putA (CBP35_07795).
- (S)-1-Pyrroline-5-carboxylate <=> L-Glutamate. (S)-1-Pyrroline-5-carboxylate + NADP+ + 2 H2O <=> L-Glutamate + NADPH + H+ (R00708, EC 1.2.1.88). Catalysed by RHH-type transcriptional regulator, proline utilization regulon repressor / proline dehydrogenase / delta 1-pyrroline-5-carboxylate dehydrogenase: putA.
- L-Alanine <=> Pyruvate. L-Alanine + 2-Oxoglutarate <=> Pyruvate + L-Glutamate (R00258, EC 2.6.1.2). Catalysed by alanine-synthesizing transaminase: CBP35_04790.
- L-Asparagine => L-Aspartate. L-Asparagine + H2O <=> L-Aspartate + Ammonia (R00485, EC 3.5.1.1). Catalysed by L-asparaginase: CBP35_09860.
- L-Aspartate <=> L-Asparagine. ATP + L-Aspartate + L-Glutamine + H2O <=> AMP + Diphosphate + L-Asparagine + L-Glutamate (R00578, EC 6.3.5.4). Catalysed by asparagine synthase (glutamine-hydrolysing): CBP35_01400.
- L-Aspartate => N6-(1,2-Dicarboxyethyl)-AMP. GTP + IMP + L-Aspartate <=> GDP + Orthophosphate + N6-(1,2-Dicarboxyethyl)-AMP (R01135, EC 6.3.4.4). Catalysed by adenylosuccinate synthase: CBP35_05680.
- N6-(1,2-Dicarboxyethyl)-AMP => Fumarate. N6-(1,2-Dicarboxyethyl)-AMP <=> Fumarate + AMP (R01083, EC 4.3.2.2). Catalysed by adenylosuccinate lyase: CBP35_00270.
- L-Aspartate => N-Carbamoyl-L-aspartate. Carbamoyl phosphate + L-Aspartate <=> Orthophosphate + N-Carbamoyl-L-aspartate (R01397, EC 2.1.3.2). Catalysed by aspartate carbamoyltransferase catalytic subunit: CBP35_14740.
- L-Aspartate => N-(L-Arginino)succinate. ATP + L-Citrulline + L-Aspartate <=> AMP + Diphosphate + N-(L-Arginino)succinate (R01954, EC 6.3.4.5). Catalysed by argininosuccinate synthase: CBP35_06640.
- N-(L-Arginino)succinate => Fumarate. N-(L-Arginino)succinate <=> Fumarate + L-Arginine (R01086, EC 4.3.2.1). Catalysed by argininosuccinate lyase: CBP35_04420.

[Compounds on the reference map, across all species]
Ammonia; Pyruvate; L-Glutamate; 2-Oxoglutarate; Oxaloacetate; L-Alanine; Succinate; L-Aspartate; L-Glutamine; Fumarate; L-Asparagine; Citrate; Carbamoyl phosphate; Succinate semialdehyde; 4-Aminobutanoate; D-Glucosamine 6-phosphate; D-Aspartate; N-Carbamoyl-L-aspartate; 2-Oxoglutaramate; N-Acetyl-L-aspartate; 2-Oxosuccinamate; 5-Phosphoribosylamine; N-(L-Arginino)succinate; N6-(1,2-Dicarboxyethyl)-AMP; (S)-1-Pyrroline-5-carboxylate; N-Acetylaspartylglutamate; beta-Citryl-L-glutamate; N-Acetylaspartylglutamylglutamate

[Related pathways]
- Glycolysis / Gluconeogenesis; Citrate cycle (TCA cycle); Arginine biosynthesis; Purine metabolism; Pyrimidine metabolism; Glycine, serine and threonine metabolism; Monobactam biosynthesis; Lysine biosynthesis; Arginine and proline metabolism; Histidine metabolism; beta-Alanine metabolism; Cyanoamino acid metabolism; D-Amino acid metabolism; Glutathione metabolism; Amino sugar and nucleotide sugar metabolism; Pyruvate metabolism; Glyoxylate and dicarboxylate metabolism; Butanoate metabolism; C5-Branched dibasic acid metabolism; Nicotinate and nicotinamide metabolism; Pantothenate and CoA biosynthesis; Porphyrin metabolism; Nitrogen metabolism
